Acarbose and validamycin biosynthesis - Pseudoalteromonas sp. Xi13
KEGG pathway pxsi00525
Organism: Pseudoalteromonas sp. Xi13 (Prokaryotes > Bacteria > other Gammaproteobacteria > Pseudoalteromonas)
Projected from a reference pathway through KEGG orthologs, so not all of it need apply to this organism.
Only part of this genome's gene assignments is listed here.
Class: Metabolism > Biosynthesis of other secondary metabolites

## Reactions
* D-Glucose 1-phosphate => dTDP-glucose. dTTP + D-Glucose 1-phosphate <=> Diphosphate + dTDP-glucose (R02328, EC 2.7.7.24). Catalysed by glucose-1-phosphate thymidylyltransferase: rfbA (EJ103_02140).
* dTDP-glucose => dTDP-4-oxo-6-deoxy-D-glucose. dTDP-glucose <=> dTDP-4-oxo-6-deoxy-D-glucose + H2O (R06513, EC 4.2.1.46). Catalysed by dTDP-glucose 4,6-dehydratase: rfbB (EJ103_02155).
